AGORA2 Mycobacterium abscessus M139: Ubiquinone and other terpenoid-quinone biosynthesis
Organism: Mycobacterium abscessus M139
19 reactions and 11 genes.
Reactions are grouped by the subsystem they have in other AGORA2 strains.

reaction | equation | compartment | EC | gene rule | PMID
S-adenosylmethione:2-demthylmenaquinole methyltransferase (menaquinone 8) | 2-Demethylmenaquinol 8 + S-Adenosyl-L-methionine => S-Adenosyl-L-homocysteine + H+ + Menaquinol 8 | cytoplasm | 2.1.1.163 | - | -
S-adenosylmethione:2-demthylmenaquinone methyltransferase (menaquinone 8) | 2-Demethylmenaquinone 8 + S-Adenosyl-L-methionine <=> S-Adenosyl-L-homocysteine + H+ + Menaquinone 8 | cytoplasm | - | 1175632.3.711.peg | -
Chorismate pyruvate lyase | chorismate => 4-hydroxybenzoate + Pyruvate | cytoplasm | 4.1.3.40 | - | -
Hydroxybenzoate octaprenyltransferase | 4-hydroxybenzoate + all-trans-Octaprenyl diphosphate => 3-Octaprenyl-4-hydroxybenzoate + Diphosphate | cytoplasm | 2.5.1.39 | - | -
Octaprenyl-hydroxybenzoate decarboxylase | 3-Octaprenyl-4-hydroxybenzoate + H+ => 2-Octaprenylphenol + CO2 | cytoplasm | 4.1.1.- | - | -
2-Octaprenylphenol hydroxylase (anaerobic) | 2-Octaprenylphenol + 2 ATP + 3 H2O + NAD+ => 2-Octaprenyl-6-hydroxyphenol + 2 ADP + 3 H+ + NADH + 2 phosphate | cytoplasm | - | - | -
2-octaprenyl-6-hydroxyphenol methylase | 2-Octaprenyl-6-hydroxyphenol + S-Adenosyl-L-methionine => 2-Octaprenyl-6-methoxyphenol + S-Adenosyl-L-homocysteine + H+ | cytoplasm | 2.1.1.222, 2.1.1.64 | - | -
2-octaprenyl-6-methoxyphenol hydroxylase (anaerobic) | 2-Octaprenyl-6-methoxyphenol + 2 ATP + 3 H2O + NAD+ => 2-Octaprenyl-6-methoxy-1,4-benzoquinol + 2 ADP + 3 H+ + NADH + 2 phosphate | cytoplasm | 1.14.13.- | - | -
2-Octaprenyl-6-methoxy-benzoquinol methylase | 2-Octaprenyl-6-methoxy-1,4-benzoquinol + S-Adenosyl-L-methionine => 2-Octaprenyl-3-methyl-6-methoxy- 1,4-benzoquinol + S-Adenosyl-L-homocysteine + H+ | cytoplasm | 2.1.1.201 | - | -
2-Octaprenyl-3-methyl-6-methoxy-1,4-benzoquinol hydroxylase (anaerobic) | 2-Octaprenyl-3-methyl-6-methoxy- 1,4-benzoquinol + 2 ATP + 3 H2O + NAD+ => 2-Octaprenyl-3-methyl-5-hydroxy-6-methoxy-1,4-benzoquinol + 2 ADP + 3 H+ + NADH + 2 phosphate | cytoplasm | 1.14.13.- | - | -
3-Dimethylubiquinonol 3-methyltransferase | 2-Octaprenyl-3-methyl-5-hydroxy-6-methoxy-1,4-benzoquinol + S-Adenosyl-L-methionine => S-Adenosyl-L-homocysteine + H+ + Ubiquinol-8 | cytoplasm | 2.1.1.64 | - | -
isochorismate synthase | chorismate <=> Isochorismate | cytoplasm | 5.4.99.6 | 1175632.3.333.peg | -
2-succinyl-5-enolpyruvyl-6-hydroxy-3-cyclohexene-1-carboxylic-acid synthase | 2-Oxoglutarate + H+ + Isochorismate => 2-Succinyl-5-enolpyruvyl-6-hydroxy-3-cyclohexene-1-carboxylate + CO2 | cytoplasm | 2.2.1.9 | 1175632.3.714.peg | -
2-succinyl-6-hydroxy-2,4-cyclohexadiene-1-carboxylate synthase | 2-Succinyl-5-enolpyruvyl-6-hydroxy-3-cyclohexene-1-carboxylate => 2-Succinyl-6-hydroxy-2,4-cyclohexadiene-1-carboxylate + Pyruvate | cytoplasm | 4.2.99.20 | 1175632.3.715.peg or 1175632.3.3899.peg | -
O-succinylbenzoate-CoA synthase | 2-Succinyl-6-hydroxy-2,4-cyclohexadiene-1-carboxylate => H2O + o-Succinylbenzoate | cytoplasm | 4.2.1.- | 1175632.3.716.peg | -
o-succinylbenzoate-CoA ligase | ATP + CoA + o-Succinylbenzoate => AMP + Diphosphate + O-Succinylbenzoyl-CoA | cytoplasm | 6.2.1.26 | 1175632.3.732.peg or 1175632.3.3461.peg | -
1,4-dihydroxy-2-naphthoyl-CoA synthase | H+ + O-Succinylbenzoyl-CoA => 1,4-Dihydroxy-2-naphthoyl-CoA + H2O | cytoplasm | - | Y1C_RS0103635 | -
naphthoate synthase | O-Succinylbenzoyl-CoA => CoA + 1,4-Dihydroxy-2-naphthoate | cytoplasm | 4.1.3.36 | 1175632.3.725.peg | -
1,4-dihydroxy-2-naphthoate octaprenyltransferase | 1,4-Dihydroxy-2-naphthoate + all-trans-Octaprenyl diphosphate => 2-Demethylmenaquinone 8 + CO2 + H+ + Diphosphate | cytoplasm | - | 1175632.3.738.peg | -

Genes: 1175632.3.711.peg, 1175632.3.738.peg, Y1C_RS0103635, 1175632.3.333.peg, 1175632.3.725.peg, 1175632.3.714.peg, 1175632.3.715.peg, 1175632.3.3899.peg, 1175632.3.732.peg, 1175632.3.3461.peg, 1175632.3.716.peg